# Biotin metabolism - Enterococcus sp. CR-Ec1
KEGG pathway eni00780
Organism: Enterococcus sp. CR-Ec1 (Prokaryotes > Bacteria > Bacilli > Enterococcus)
Derived from the reference map by orthology, which does not show that the pathway is active here.
Only part of this genome's gene assignments is listed here.
Class: Metabolism > Metabolism of cofactors and vitamins

Biotin (vitamin H or vitamin B7) is the essential cofactor of biotin-dependent carboxylases, such as pyruvate carboxylase and acetyl-CoA carboxylase. Mammals cannot synthesize biotin, while in bacteria, fungi, and plants it is synthesized from pimelate thioester through different pathways. In E. coli and many organisms, pimelate thioester is derived from malonyl-ACP. The pathway starts with the methylation to malonyl-ACP methyl ester, followed by the fatty acid chain elongation cycle to form pimeloyl-ACP methyl ester, which is then demethylated to form pimeloyl-ACP. Pimeloyl-ACP is converted to biotin through the final four steps in the biotin bicyclic ring assembly, which are conserved among biotin-producing organisms. In B. subtilis, biotin is derived from pimeloyl-ACP formed by oxidative cleavage of long-chain acyl-ACPs. Some bacteria synthesize biotin from pimeloyl-CoA derived from pimelate. Biotin is covalently attached to biotin-dependent carboxylase by biotin protein ligase, also known as holocarboxylase synthase in mammals, to form an active holocarboxylase. After degradation of the biotinylated carboxylase into biocytin, it is further degraded by biotinidase to release free biotin, which is recycled in holocarboxylase synthesis. Biotin is catabolized by beta-oxidation of the valeric acid side chain or oxidation of sulfur in the heterocyclic ring.

## Reactions
  Malonyl-[acp] methyl ester => 3-Ketoglutaryl-[acp] methyl ester. Malonyl-[acp] methyl ester + Malonyl-[acyl-carrier protein] <=> 3-Ketoglutaryl-[acp] methyl ester + CO2 + Acyl-carrier protein (R10115, EC 2.3.1.179). Catalysed by 3-oxoacyl-[acyl-carrier-protein] synthase II: fabF (CXM95_10280).
  3-Hydroxyglutaryl-[acp] methyl ester => Enoylglutaryl-[acp] methyl ester. 3-Hydroxyglutaryl-[acp] methyl ester <=> Enoylglutaryl-[acp] methyl ester + H2O (R10117, EC 4.2.1.59). Catalysed by 3-hydroxyacyl-[acyl-carrier-protein] dehydratase: fabZ (CXM95_08255), fabZ (CXM95_10270).
  Glutaryl-[acp] methyl ester => 3-Ketopimeloyl-[acp] methyl ester. Glutaryl-[acp] methyl ester + Malonyl-[acyl-carrier protein] <=> 3-Ketopimeloyl-[acp] methyl ester + CO2 + Acyl-carrier protein (R10119, EC 2.3.1.179). Catalysed by 3-oxoacyl-[acyl-carrier-protein] synthase II: fabF.
  3-Hydroxypimeloyl-[acp] methyl ester => Enoylpimeloyl-[acp] methyl ester. 3-Hydroxypimeloyl-[acp] methyl ester <=> Enoylpimeloyl-[acp] methyl ester + H2O (R10121, EC 4.2.1.59). Catalysed by 3-hydroxyacyl-[acyl-carrier-protein] dehydratase: fabZ.
